Mergem of  translated to metanetx (mergem v1.1.0) (natJimenez/eukaryo_methods): glycosaminoglycan-protein linkage region biosynthesis
Organism: an organism or community that the file does not name
4 reactions and 7 genes.

1. protein xylosyltransferase (MNXR149416)
   UDP-α-D-xylose + a [protein]-L-serine -> a 3-O-(β-D-xylosyl)-L-seryl-[protein] + UDP + H+  (cytosol)
   Genes: gp_EGW__ZERO____EIGHT____TWO____EIGHT____SIX______FOUR____SIX______ONE__ or gp_EGW__ONE____TWO____NINE____ZERO____ONE______FOUR____SIX______ONE__ or gp_EGW__ONE____ONE____EIGHT____SIX____THREE______FOUR____SIX______ONE__

2. UDP-galactose:β-xylose β-1,4-galactosyltransferase (MNXR115094)
   UDP-α-D-galactose + a 3-O-(β-D-xylosyl)-L-seryl-[protein] -> a 3-O-[β-D-galactosyl-(1→4)-β-D-xylosyl]-L-seryl-[protein] + H+ + UDP  (cytosol)
   Genes: gp_EGV__NINE____SIX____FOUR____SIX____SIX______FOUR____SIX______ONE__

3. galactosylxylosylprotein 3-β-galactosyltransferase (MNXR115095)
   UDP-α-D-galactose + a 3-O-[β-D-galactosyl-(1→4)-β-D-xylosyl]-L-seryl-[protein] -> a 3-O-[β-D-galactosyl-(1→3)-β-D-galactosyl-(1→4)-β-D-xylosyl]-L-seryl-[protein] + UDP + H+  (cytosol)
   Genes: gp_EGW__ZERO____SEVEN____SEVEN____SEVEN____FOUR______FOUR____SIX______ONE__

4. galactosylgalactosylxylosylprotein 3-β-glucuronosyltransferase (MNXR148839)
   UDP-α-D-glucuronate + a 3-O-[β-D-galactosyl-(1→3)-β-D-galactosyl-(1→4)-β-D-xylosyl]-L-seryl-[protein] -> UDP + a 3-O-[β-D-GlcA-(1→3)-β-D-Gal-(1→3)-β-D-Gal-(1→4)-β-D-Xyl]-L-seryl-[protein] + H+  (cytosol)
   Genes: gp_EGW__ZERO____SEVEN____FOUR____ONE____THREE______FOUR____SIX______ONE__ or gp_EGV__NINE____TWO____SEVEN____FIVE____SEVEN______FOUR____SIX______ONE__